Tryptophan metabolism in Blautia wexlerae DSM 19850
Subsystem of AGORA2 Blautia wexlerae DSM 19850, a genome-scale metabolic model of Blautia wexlerae DSM 19850, version 2.01. It holds 8 reactions and 8 genes.

reaction | equation | compartment | EC | gene rule | PMID
ANS: anthranilate synthase | chorismate + L-glutamine → anthranilate + L-glutamate + H+ + Pyruvate | cytosol | 4.1.3.27 | g.207068.CDS.2549 and g.207068.CDS.2929 | -
ANPRT: anthranilate phosphoribosyltransferase | anthranilate + 5-Phospho-alpha-D-ribose 1-diphosphate → Diphosphate + N-(5-Phospho-D-ribosyl)anthranilate | cytosol | 2.4.2.18 | g.207068.CDS.2821 | -
PRAI: phosphoribosylanthranilate isomerase | N-(5-Phospho-D-ribosyl)anthranilate ⇌ 1-(2-Carboxyphenylamino)-1-deoxy-D-ribulose 5-phosphate | cytosol | 5.3.1.24 | g.207068.CDS.2377 | -
IGPS: indole-3-glycerol-phosphate synthase | 1-(2-Carboxyphenylamino)-1-deoxy-D-ribulose 5-phosphate + H+ → C-(3-Indolyl)-glycerol 3-phosphate + CO2 + H2O | cytosol | 4.1.1.48 | g.207068.CDS.2704 | -
TRPS1: tryptophan synthase (indoleglycerol phosphate) | C-(3-Indolyl)-glycerol 3-phosphate + L-serine → Glyceraldehyde 3-phosphate + H2O + L-tryptophan | cytosol | 4.2.1.20 | (g.207068.CDS.2769 and g.207068.CDS.2490) or g.207068.CDS.177 | -
TRPS3: tryptophan synthase (indoleglycerol phosphate) | C-(3-Indolyl)-glycerol 3-phosphate → Glyceraldehyde 3-phosphate + Indole | cytosol | 4.1.2.8, 4.2.1.20 | (g.207068.CDS.2490 and g.207068.CDS.2769) or g.207068.CDS.177 | -
TRPS2: tryptophan synthase (indole) | Indole + L-serine → H2O + L-tryptophan | cytosol | 4.2.1.122, 4.2.1.20 | (g.207068.CDS.2490 and g.207068.CDS.2769) or g.207068.CDS.177 | -
ANS2: anthranilate synthase 2 | chorismate + Ammonium → anthranilate + H2O + H+ + Pyruvate | cytosol | 4.1.3.27 | g.207068.CDS.2929 and g.207068.CDS.2549 | -